A KEGG organism pathway
Organism: Enterobacter sp. JBIWA008 (Prokaryotes > Bacteria > Enterobacteria > Enterobacter)
Genes are placed on KEGG's reference pathway by orthology. The organism may not use every step.
Only part of this genome's gene assignments is listed here.

## Interactions and regulation (reference wiring, genes placed by orthology)
C18G peptide activates phoQ.
phoQ activates phoP.
phoP induces expression of pagP, arnB, arnC and arnE.
pmrA induces expression of arnB, arnC, arnE and eptA.
nlpE activates cpxA.
lpxA activates KDO2-lipid A.
marA induces expression of tolC.

## Genes
lpxA (KGP24_04230): UDP-N-acetylglucosamine acyltransferase [K00677; EC 2.3.1.129]
amiB (KGP24_02265): N-acetylmuramoyl-L-alanine amidase [K01448; EC 3.5.1.28]
amiA (KGP24_16525): N-acetylmuramoyl-L-alanine amidase [K01448; EC 3.5.1.28]
amiC (KGP24_18640): N-acetylmuramoyl-L-alanine amidase [K01448; EC 3.5.1.28]
eptA (KGP24_10555): lipid A ethanolaminephosphotransferase [K03760; EC 2.7.8.43]
degP (KGP24_04140): serine protease Do [K04771; EC 3.4.21.107]
nlpE (KGP24_04290): copper homeostasis protein (lipoprotein) [K06079]
phoQ (KGP24_09360): two-component system, OmpR family, sensor histidine kinase PhoQ [K07637; EC 2.7.13.3]
cpxA (KGP24_22735): two-component system, OmpR family, sensor histidine kinase CpxA [K07640; EC 2.7.13.3]
phoP (KGP24_09365): two-component system, OmpR family, response regulator PhoP [K07660]
pmrA (KGP24_20645): two-component system, OmpR family, response regulator BasR [K07771]
arnB (KGP24_21835): UDP-4-amino-4-deoxy-L-arabinose-oxoglutarate aminotransferase [K07806; EC 2.6.1.87]
arnC (KGP24_21830): undecaprenyl-phosphate 4-deoxy-4-formamido-L-arabinose transferase [K10012; EC 2.4.2.53]
tolC (KGP24_19665): outer membrane protein [K12340]
arnE (KGP24_21810): undecaprenyl phosphate-alpha-L-ara4N flippase subunit ArnE [K12962]
pagP (KGP24_06460): lipid IVA palmitoyltransferase [K12973; EC 2.3.1.251]
eptB (KGP24_01195): KDO II ethanolaminephosphotransferase [K12975; EC 2.7.8.42]
marA (KGP24_11835): AraC family transcriptional regulator, mar-sox-rob regulon activator [K13632]
sapA (KGP24_12915): cationic peptide transport system substrate-binding protein [K19226]
sapC (KGP24_12925): cationic peptide transport system permease protein [K19228]

The pathway described above: Cationic antimicrobial peptide (CAMP) resistance - Enterobacter sp. JBIWA008
KEGG pathway env01503
Class: Human Diseases > Drug resistance: antimicrobial
